sulfolactate degradation III in an organism or community that the file does not name
Subsystem of CG (cumbof/muODE), a genome-scale metabolic model of an organism or community that the file does not name. It holds 8 reactions and 4 genes.

reaction | equation | compartment | EC | gene rule | PMID
L-Aspartate:2-oxoglutarate aminotransferase | 2-Oxoglutarate + L-Aspartate ⇌ L-Glutamate + Oxaloacetate | cytosol | 2.6.1.1, 2.6.1.57, 2.6.1.27 | CP102272_1_1540 or CP102272_1_2617 or CP102272_1_4883 | -
L-Phenylalanine:2-oxoglutarate aminotransferase | 2-Oxoglutarate + L-Phenylalanine ⇌ L-Glutamate + Phenylpyruvate | cytosol | 2.6.1.1, 2.6.1.57, 2.6.1.27 | CP102272_1_1540 or CP102272_1_2617 or CP102272_1_4883 | -
L-Tyrosine:2-oxoglutarate aminotransferase | 2-Oxoglutarate + L-Tyrosine ⇌ L-Glutamate + p-hydroxyphenylpyruvate | cytosol | 2.6.1.1, 2.6.1.57, 2.6.1.27 | CP102272_1_1540 or CP102272_1_2617 or CP102272_1_4883 | -
L-Cysteine:2-oxoglutarate aminotransferase | 2-Oxoglutarate + L-Cysteine ⇌ L-Glutamate + Mercaptopyruvate | cytosol | 2.6.1.1, 2.6.1.57, 2.6.1.27 | CP102272_1_1540 or CP102272_1_2617 or CP102272_1_4883 | -
L-Cysteate:2-oxoglutarate aminotransferase | 2-Oxoglutarate + L-Cysteate ⇌ L-Glutamate + 3-Sulfopyruvate | cytosol | 2.6.1.1, 2.6.1.57, 2.6.1.27 | CP102272_1_1540 or CP102272_1_2617 or CP102272_1_4883 | -
3-Sulfino-L-alanine:2-oxoglutarate aminotransferase | 2-Oxoglutarate + 3-Sulfinoalanine ⇌ L-Glutamate + 3-Sulfinopyruvate | cytosol | 2.6.1.1, 2.6.1.57, 2.6.1.27 | CP102272_1_1540 or CP102272_1_2617 or CP102272_1_4883 | -
L-erythro-4-Hydroxyglutamate:2-oxoglutarate aminotransferase | 2-Oxoglutarate + (2S,4R)-2-amino-4-hydroxypentanedioate ⇌ L-Glutamate + (2R)-2-hydroxy-4-oxopentanedioate | cytosol | 2.6.1.1, 2.6.1.57, 2.6.1.27 | CP102272_1_1540 or CP102272_1_2617 or CP102272_1_4883 | -
L-cysteate bisulfite-lyase (deaminating) | H2O + L-Cysteate → Pyruvate + NH3 + Sulfite | cytosol | 4.4.1.25 | CP102272_1_111 | -

Genes: CP102272_1_1540, CP102272_1_2617, CP102272_1_4883, CP102272_1_111